# Biosynthesis of cofactors - Acinetobacter baumannii AC29 (part 2 of 2)
KEGG pathway abw01240
Organism: Acinetobacter baumannii AC29 (Prokaryotes > Bacteria > other Gammaproteobacteria > Acinetobacter)
Derived from the reference map by orthology, which does not show that the pathway is active here.

[Ubiquinone biosynthesis, prokaryotes, chorismate (+ polyprenyl-PP) => ubiquinol (module M00117, partly present)]
8. 5-Methoxy-2-methyl-3-(all-trans-polyprenyl)benzene-1,4-diol => 3-Demethylubiquinol. 5-Methoxy-2-methyl-3-(all-trans-polyprenyl)benzene-1,4-diol + Reduced acceptor + Oxygen <=> 3-Demethylubiquinol + Acceptor + H2O (R12067, EC 1.14.99.60). Catalysed by 3-demethoxyubiquinol 3-hydroxylase: BL01_17260.
9. 3-Demethylubiquinol => Ubiquinol. S-Adenosyl-L-methionine + 3-Demethylubiquinol <=> S-Adenosyl-L-homocysteine + Ubiquinol (R12657, EC 2.1.1.64). Catalysed by 2-polyprenyl-6-hydroxyphenyl methylase / 3-demethylubiquinone-9 3-methyltransferase: BL01_01540.

[Cobalamin biosynthesis, cobyrinate a,c-diamide => cobalamin (module M00122, partly present)]
1. Cob(II)yrinate a,c diamide => Adenosyl cobyrinate a,c diamide. 2 ATP + 2 Cob(II)yrinate a,c diamide + [Reduced NADPH---hemoprotein reductase] <=> 2 Triphosphate + 2 Adenosyl cobyrinate a,c diamide + [Oxidized NADPH---hemoprotein reductase] (R12184, EC 2.5.1.17). Catalysed by cob(I)alamin adenosyltransferase: BL01_10695.
2. Adenosyl cobyrinate a,c diamide => Adenosyl cobyrinate hexaamide. Reaction R05225. No gene is listed for this step.
3. Adenosyl cobyrinate hexaamide => Adenosyl cobinamide. Reaction R07302. No gene is listed for this step.
4. Adenosyl cobinamide => Adenosyl cobinamide phosphate. Adenosyl cobinamide + ATP <=> Adenosyl cobinamide phosphate + ADP (R05221, EC 2.7.1.156). Catalysed by adenosylcobinamide kinase / adenosylcobinamide-phosphate guanylyltransferase: BL01_08455. Alternatively: Adenosyl cobinamide + GTP <=> Adenosyl cobinamide phosphate + GDP (R06558, EC 2.7.1.156). Catalysed by adenosylcobinamide kinase / adenosylcobinamide-phosphate guanylyltransferase: BL01_08455.
5. Adenosyl cobinamide phosphate => Adenosine-GDP-cobinamide. Adenosyl cobinamide phosphate + GTP <=> Adenosine-GDP-cobinamide + Diphosphate (R05222, EC 2.7.7.62). Catalysed by adenosylcobinamide kinase / adenosylcobinamide-phosphate guanylyltransferase: BL01_08455.
6. New starting compound: Dimethylbenzimidazole => N1-(5-Phospho-alpha-D-ribosyl)-5,6-dimethylbenzimidazole. Nicotinate D-ribonucleotide + Dimethylbenzimidazole <=> Nicotinate + N1-(5-Phospho-alpha-D-ribosyl)-5,6-dimethylbenzimidazole + H+ (R04148, EC 2.4.2.21). Catalysed by nicotinate-nucleotide--dimethylbenzimidazole phosphoribosyltransferase: BL01_08450.
7. N1-(5-Phospho-alpha-D-ribosyl)-5,6-dimethylbenzimidazole => alpha-Ribazole. N1-(5-Phospho-alpha-D-ribosyl)-5,6-dimethylbenzimidazole + H2O <=> alpha-Ribazole + Orthophosphate (R04594, EC 3.1.3.73). Catalysed by alpha-ribazole phosphatase: BL01_08445.
8. Adenosine-GDP-cobinamide + alpha-Ribazole => Cobamide coenzyme. Cobamide coenzyme + GMP <=> Adenosine-GDP-cobinamide + alpha-Ribazole (R05223, EC 2.7.8.26). Catalysed by adenosylcobinamide-GDP ribazoletransferase: BL01_08435.

[De novo pyrimidine biosynthesis, glutamine (+ PRPP) => UMP (module M00051, partly present)]
1. L-Glutamine => Carbamoyl phosphate. 2 ATP + L-Glutamine + HCO3- + H2O <=> 2 ADP + Orthophosphate + L-Glutamate + Carbamoyl phosphate (R00575, EC 6.3.5.5). Catalysed by carbamoyl-phosphate synthase large subunit: carB (BL01_05545); carbamoyl-phosphate synthase small subunit: BL01_05550.
2. Carbamoyl phosphate => N-Carbamoyl-L-aspartate. Carbamoyl phosphate + L-Aspartate <=> Orthophosphate + N-Carbamoyl-L-aspartate (R01397, EC 2.1.3.2). Catalysed by aspartate carbamoyltransferase catalytic subunit: BL01_13870.
3. N-Carbamoyl-L-aspartate => (S)-Dihydroorotate. (S)-Dihydroorotate + H2O <=> N-Carbamoyl-L-aspartate (R01993, EC 3.5.2.3). Catalysed by dihydroorotase: BL01_13865, BL01_14610.
4. (S)-Dihydroorotate => Orotate. (S)-Dihydroorotate + Quinone <=> Orotate + Hydroquinone (R01868, EC 1.3.5.2). Catalysed by dihydroorotate dehydrogenase: BL01_09280.
5. Orotate + 5-Phospho-alpha-D-ribose 1-diphosphate => Orotidine 5'-phosphate. Orotidine 5'-phosphate + Diphosphate <=> Orotate + 5-Phospho-alpha-D-ribose 1-diphosphate (R01870, EC 2.4.2.10). Catalysed by orotate phosphoribosyltransferase: pyrE (BL01_07210).
6. Orotidine 5'-phosphate => UMP. Orotidine 5'-phosphate <=> UMP + CO2 (R00965, EC 4.1.1.23). Catalysed by orotidine-5'-phosphate decarboxylase: BL01_12240.

[NAD biosynthesis, aspartate => quinolinate => NAD (module M00115, partly present)]
1. L-Aspartate => Iminoaspartate. L-Aspartate + Oxygen <=> Iminoaspartate + Hydrogen peroxide (R00481, EC 1.4.3.16). Catalysed by L-aspartate oxidase: BL01_06185. Alternatively: L-Aspartate + NAD+ <=> Iminoaspartate + NADH + H+ (R07410, EC 1.4.1.21). Catalysed by aspartate dehydrogenase: BL01_11485. Alternatively: L-Aspartate + NADP+ <=> Iminoaspartate + NADPH + H+ (R07407, EC 1.4.1.21). Catalysed by aspartate dehydrogenase: BL01_11485.
2. Iminoaspartate => Quinolinate. Quinolinate + 2 H2O + Orthophosphate <=> Iminoaspartate + Glycerone phosphate (R04292, EC 2.5.1.72). Catalysed by quinolinate synthase: BL01_11075.
3. Quinolinate => Nicotinate D-ribonucleotide. Nicotinate D-ribonucleotide + Diphosphate + CO2 <=> Quinolinate + 5-Phospho-alpha-D-ribose 1-diphosphate (R03348, EC 2.4.2.19). Catalysed by nicotinate-nucleotide pyrophosphorylase (carboxylating): BL01_01490.
4. Nicotinate D-ribonucleotide => Deamino-NAD+. Reaction R03005. No gene is listed for this step.
5. Deamino-NAD+ => NAD+. ATP + Deamino-NAD+ + L-Glutamine + H2O <=> AMP + Diphosphate + NAD+ + L-Glutamate (R00257, EC 6.3.5.1). Catalysed by NAD+ synthase (glutamine-hydrolysing): BL01_07985.

[Pyridoxal phosphate biosynthesis, erythrose-4P => pyridoxal-P (module M00124, partly present)]
1. D-Erythrose 4-phosphate <=> 4-Phospho-D-erythronate. Reaction R01825. No gene is listed for this step.
2. 4-Phospho-D-erythronate <=> 2-Oxo-3-hydroxy-4-phosphobutanoate. 4-Phospho-D-erythronate + NAD+ <=> 2-Oxo-3-hydroxy-4-phosphobutanoate + NADH + H+ (R04210, EC 1.1.1.290). Catalysed by erythronate-4-phosphate dehydrogenase: BL01_05800.
3. 2-Oxo-3-hydroxy-4-phosphobutanoate <=> O-Phospho-4-hydroxy-L-threonine. O-Phospho-4-hydroxy-L-threonine + 2-Oxoglutarate <=> 2-Oxo-3-hydroxy-4-phosphobutanoate + L-Glutamate (R05085, EC 2.6.1.52). Catalysed by phosphoserine aminotransferase: BL01_05905.
4. O-Phospho-4-hydroxy-L-threonine => 2-Amino-3-oxo-4-phosphonooxybutyrate. O-Phospho-4-hydroxy-L-threonine + NAD+ <=> 2-Amino-3-oxo-4-phosphonooxybutyrate + NADH + H+ (R05681, EC 1.1.1.262). Catalysed by 4-hydroxythreonine-4-phosphate dehydrogenase: BL01_15665.
5. 2-Amino-3-oxo-4-phosphonooxybutyrate => 3-Amino-2-oxopropyl phosphate. 2-Amino-3-oxo-4-phosphonooxybutyrate <=> 3-Amino-2-oxopropyl phosphate + CO2 (R07406, EC 1.1.1.262). Catalysed by 4-hydroxythreonine-4-phosphate dehydrogenase: BL01_15665.
6. 3-Amino-2-oxopropyl phosphate => Pyridoxine phosphate. 3-Amino-2-oxopropyl phosphate + 1-Deoxy-D-xylulose 5-phosphate <=> Pyridoxine phosphate + Orthophosphate + 2 H2O (R05838, EC 2.6.99.2). Catalysed by pyridoxine 5-phosphate synthase: BL01_06235.
7. Pyridoxine phosphate => Pyridoxal phosphate. Pyridoxine phosphate + Oxygen <=> Hydrogen peroxide + Pyridoxal phosphate (R00278, EC 1.4.3.5). Catalysed by pyridoxamine 5'-phosphate oxidase: BL01_07320.

[Thiamine biosynthesis, prokaryotes, AIR (+ DXP/glycine) => TMP/TPP (module M00895, partly present)]
1. Sulfur-carrier protein => Adenylyl-[sulfur-carrier protein]. Reaction R07459. No gene is listed for this step.
2. Adenylyl-[sulfur-carrier protein] => Thiocarboxy-[sulfur-carrier protein]. Reaction R07461. No gene is listed for this step.
3. New starting compound: Glycine => Iminoglycine. Glycine + Oxygen <=> Iminoglycine + Hydrogen peroxide (R07463, EC 1.4.3.19). Catalysed by glycine oxidase: BL01_11850.
4. 1-Deoxy-D-xylulose 5-phosphate + Iminoglycine + Thiocarboxy-[sulfur-carrier protein] => 2-[(2R,5Z)-2-Carboxy-4-methylthiazol-5(2H)-ylidene]ethyl phosphate. 1-Deoxy-D-xylulose 5-phosphate + Iminoglycine + Thiocarboxy-[sulfur-carrier protein] <=> 2-[(2R,5Z)-2-Carboxy-4-methylthiazol-5(2H)-ylidene]ethyl phosphate + Sulfur-carrier protein + 2 H2O (R10247, EC 2.8.1.10). Catalysed by thiazole synthase: BL01_09215.
5. 2-[(2R,5Z)-2-Carboxy-4-methylthiazol-5(2H)-ylidene]ethyl phosphate => 2-(2-Carboxy-4-methylthiazol-5-yl)ethyl phosphate. Reaction R09977. No gene is listed for this step.
6. New starting compound: Aminoimidazole ribotide => 4-Amino-2-methyl-5-(phosphooxymethyl)pyrimidine. Aminoimidazole ribotide + S-Adenosyl-L-methionine <=> 4-Amino-2-methyl-5-(phosphooxymethyl)pyrimidine + 5'-Deoxyadenosine + L-Methionine + Formate + CO (R03472, EC 4.1.99.17). Catalysed by phosphomethylpyrimidine synthase: BL01_17785.
7. 4-Amino-2-methyl-5-(phosphooxymethyl)pyrimidine => 4-Amino-5-hydroxymethyl-2-methylpyrimidine diphosphate. ATP + 4-Amino-2-methyl-5-(phosphooxymethyl)pyrimidine <=> ADP + 4-Amino-5-hydroxymethyl-2-methylpyrimidine diphosphate (R04509, EC 2.7.4.7). Catalysed by hydroxymethylpyrimidine/phosphomethylpyrimidine kinase: BL01_07805.
8. 4-Amino-5-hydroxymethyl-2-methylpyrimidine diphosphate + 2-(2-Carboxy-4-methylthiazol-5-yl)ethyl phosphate => Thiamin monophosphate. 4-Amino-5-hydroxymethyl-2-methylpyrimidine diphosphate + 2-(2-Carboxy-4-methylthiazol-5-yl)ethyl phosphate <=> Thiamin monophosphate + Diphosphate + CO2 (R10712, EC 2.5.1.3). Catalysed by thiamine-phosphate pyrophosphorylase: BL01_06485.
9. Thiamin monophosphate => Thiamin diphosphate. ATP + Thiamin monophosphate <=> ADP + Thiamin diphosphate (R00617, EC 2.7.4.16). Catalysed by thiamine-monophosphate kinase: BL01_06950.

[Pantothenate biosynthesis, valine/L-aspartate => pantothenate (module M00119, partly present)]
1. L-Valine <=> 3-Methyl-2-oxobutanoic acid. L-Valine + 2-Oxoglutarate <=> 3-Methyl-2-oxobutanoic acid + L-Glutamate (R01214, EC 2.6.1.42). Catalysed by branched-chain amino acid aminotransferase: BL01_10840.
2. 3-Methyl-2-oxobutanoic acid => 2-Dehydropantoate. 5,10-Methylenetetrahydrofolate + 3-Methyl-2-oxobutanoic acid + H2O <=> Tetrahydrofolate + 2-Dehydropantoate (R01226, EC 2.1.2.11). Catalysed by 3-methyl-2-oxobutanoate hydroxymethyltransferase: panB (BL01_16630).
3. 2-Dehydropantoate => (R)-Pantoate. Reaction R02472. No gene is listed for this step.
4. New starting compound: L-Aspartate => beta-Alanine. L-Aspartate <=> beta-Alanine + CO2 (R00489, EC 4.1.1.11). Catalysed by aspartate 1-decarboxylase: BL01_07830.
5. (R)-Pantoate + beta-Alanine => Pantothenate. ATP + (R)-Pantoate + beta-Alanine <=> AMP + Diphosphate + Pantothenate (R02473, EC 6.3.2.1). Catalysed by pantoate--beta-alanine ligase: BL01_16625.

[C1-unit interconversion, prokaryotes (module M00140, partly present)]
1. Tetrahydrofolate => 5,10-Methylenetetrahydrofolate. 5,10-Methylenetetrahydrofolate + Glycine + H2O <=> Tetrahydrofolate + L-Serine (R00945, EC 2.1.2.1). Catalysed by glycine hydroxymethyltransferase: glyA (BL01_09015).
2. 5,10-Methylenetetrahydrofolate <=> 5,10-Methenyltetrahydrofolate. 5,10-Methylenetetrahydrofolate + NADP+ <=> 5,10-Methenyltetrahydrofolate + NADPH (R01220, EC 1.5.1.5). Catalysed by methylenetetrahydrofolate dehydrogenase (NADP+) / methenyltetrahydrofolate cyclohydrolase: BL01_05615.
3. 5,10-Methenyltetrahydrofolate <=> 10-Formyltetrahydrofolate. 5,10-Methenyltetrahydrofolate + H2O <=> 10-Formyltetrahydrofolate + H+ (R01655, EC 3.5.4.9). Catalysed by methylenetetrahydrofolate dehydrogenase (NADP+) / methenyltetrahydrofolate cyclohydrolase: BL01_05615.
4. 10-Formyltetrahydrofolate => Tetrahydrofolate. Reaction R00943. No gene is listed for this step.

[Further reactions]
Demethylmenaquinol => Menaquinol. Demethylmenaquinol + S-Adenosyl-L-methionine <=> Menaquinol + S-Adenosyl-L-homocysteine (R09736, EC 2.1.1.163). Catalysed by demethylmenaquinone methyltransferase / 2-methoxy-6-polyprenyl-1,4-benzoquinol methylase: BL01_03055.
Coproporphyrin III => Fe-coproporphyrin III. Fe-coproporphyrin III + 2 H+ <=> Coproporphyrin III + Fe2+ (R11329, EC 4.99.1.9). Catalysed by protoporphyrin/coproporphyrin ferrochelatase: BL01_02915.
L-Formylkynurenine => L-Kynurenine. L-Formylkynurenine + H2O <=> Formate + L-Kynurenine (R01959, EC 3.5.1.9). Catalysed by arylformamidase: BL01_04240.
3-Hydroxy-L-kynurenine => 3-Hydroxyanthranilate. 3-Hydroxy-L-kynurenine + H2O <=> 3-Hydroxyanthranilate + L-Alanine (R02668, EC 3.7.1.3). Catalysed by kynureninase: BL01_04250.
D-Glucose 1-phosphate => UDP-glucose. UTP + D-Glucose 1-phosphate <=> Diphosphate + UDP-glucose (R00289, EC 2.7.7.9). Catalysed by UTP--glucose-1-phosphate uridylyltransferase: BL01_01390.
UDP-glucose => UDP-glucuronate. UDP-glucose + H2O + 2 NAD+ <=> UDP-glucuronate + 2 NADH + 2 H+ (R00286, EC 1.1.1.22). Catalysed by UDPglucose 6-dehydrogenase: BL01_01385.
GTP => (8S)-3',8-Cyclo-7,8-dihydroguanosine 5'-triphosphate. GTP + S-Adenosyl-L-methionine + Reduced acceptor <=> (8S)-3',8-Cyclo-7,8-dihydroguanosine 5'-triphosphate + 5'-Deoxyadenosine + L-Methionine + Acceptor (R09394, EC 4.1.99.22). Catalysed by GTP 3',8-cyclase: BL01_04485.
Precursor Z => Molybdopterin. Precursor Z + 2 Thiocarboxy-[sulfur-carrier protein] <=> Molybdopterin + 2 Sulfur-carrier protein (R09395, EC 2.8.1.12). Catalysed by molybdopterin synthase catalytic subunit: BL01_04475.
Adenylated molybdopterin => Molybdoenzyme molybdenum cofactor. Adenylated molybdopterin + Molybdate <=> Molybdoenzyme molybdenum cofactor + AMP + H2O (R09735, EC 2.10.1.1). Catalysed by molybdopterin molybdotransferase: BL01_04465.
3-Aminopropanal => beta-Alanine. 3-Aminopropanal + NAD+ + H2O <=> beta-Alanine + NADH + H+ (R00904, EC 1.2.1.3). Catalysed by aldehyde dehydrogenase (NAD+): BL01_04855.
8-Amino-7-(carboxyamino)nonanoate => Dethiobiotin. 8-Amino-7-(carboxyamino)nonanoate + ATP <=> Dethiobiotin + ADP + Orthophosphate (R12934, EC 6.3.3.3). Catalysed by dethiobiotin synthetase: BL01_07745.
4-Amino-4-deoxychorismate => 4-Aminobenzoate. 4-Amino-4-deoxychorismate <=> 4-Aminobenzoate + Pyruvate (R05553, EC 4.1.3.38). Catalysed by 4-amino-4-deoxychorismate lyase: BL01_06165.
Phylloquinone => Phylloquinol. Phylloquinone + NADH + H+ <=> Phylloquinol + NAD+ (R03816, EC 1.6.5.2). Catalysed by NAD(P)H dehydrogenase (quinone): BL01_05435; NAD(P)H dehydrogenase (quinone): BL01_05180, BL01_07910, BL01_17505.
Heme => Heme O. Heme + H2O + trans,trans-Farnesyl diphosphate <=> Heme O + Diphosphate (R07411, EC 2.5.1.141). Catalysed by heme o synthase: BL01_12725.
GTP => 7,8-Dihydroneopterin 3'-triphosphate. GTP + H2O <=> 7,8-Dihydroneopterin 3'-triphosphate + Formate (R00424, EC 3.5.4.16). Catalysed by GTP cyclohydrolase IA: BL01_08720.
7,8-Dihydroneopterin 3'-triphosphate => 6-Pyruvoyltetrahydropterin. 7,8-Dihydroneopterin 3'-triphosphate <=> 6-Pyruvoyltetrahydropterin + Triphosphate (R04286, EC 4.2.3.12). Catalysed by 6-pyruvoyltetrahydropterin/6-carboxytetrahydropterin synthase: BL01_12285.
4-Methyl-5-(2-phosphooxyethyl)thiazole + 4-Amino-5-hydroxymethyl-2-methylpyrimidine diphosphate => Thiamin monophosphate. 4-Amino-5-hydroxymethyl-2-methylpyrimidine diphosphate + 4-Methyl-5-(2-phosphooxyethyl)thiazole <=> Diphosphate + Thiamin monophosphate (R03223, EC 2.5.1.3). Catalysed by thiamine-phosphate pyrophosphorylase: BL01_06485.
Menaquinone => Menaquinol. Menaquinone + H+ + NADH <=> Menaquinol + NAD+ (R02964, EC 1.6.5.2). Catalysed by NAD(P)H dehydrogenase (quinone): BL01_05435; NAD(P)H dehydrogenase (quinone): BL01_05180, BL01_07910, BL01_17505.
NAD+ => NADP+. ATP + NAD+ <=> ADP + NADP+ (R00104, EC 2.7.1.23). Catalysed by NAD+ kinase: ppnK (BL01_09145).
Dihydrofolate <=> Folate. Dihydrofolate + NAD+ <=> Folate + NADH + H+ (R02235, EC 1.5.1.3). Catalysed by dihydrofolate reductase: BL01_12895.
Folate => Tetrahydrofolate. Tetrahydrofolate + 2 NAD+ <=> Folate + 2 NADH + 2 H+ (R00937, EC 1.5.1.3). Catalysed by dihydrofolate reductase: BL01_12895.
Tetrahydrofolate <=> THF-L-glutamate. ATP + Tetrahydrofolate + L-Glutamate <=> ADP + Orthophosphate + THF-L-glutamate (R00942, EC 6.3.2.17). Catalysed by dihydrofolate synthase / folylpolyglutamate synthase: BL01_10645.
Folate => Tetrahydrofolate. Tetrahydrofolate + 2 NADP+ <=> Folate + 2 NADPH + 2 H+ (R00940, EC 1.5.1.3). Catalysed by dihydrofolate reductase: BL01_12895.
Dihydrofolate <=> Folate. Dihydrofolate + NADP+ <=> Folate + NADPH + H+ (R02236, EC 1.5.1.3). Catalysed by dihydrofolate reductase: BL01_12895.
Thiamine => 5-(2-Hydroxyethyl)-4-methylthiazole + 4-Amino-5-hydroxymethyl-2-methylpyrimidine. Thiamine + H2O <=> 4-Amino-5-hydroxymethyl-2-methylpyrimidine + 5-(2-Hydroxyethyl)-4-methylthiazole + H+ (R02133, EC 3.5.99.2). Catalysed by thiaminase (transcriptional activator TenA): BL01_09665.
4-Amino-5-hydroxymethyl-2-methylpyrimidine => 4-Amino-2-methyl-5-(phosphooxymethyl)pyrimidine. ATP + 4-Amino-5-hydroxymethyl-2-methylpyrimidine <=> ADP + 4-Amino-2-methyl-5-(phosphooxymethyl)pyrimidine (R03471, EC 2.7.1.49). Catalysed by hydroxymethylpyrimidine/phosphomethylpyrimidine kinase: BL01_07805.
5-(2-Hydroxyethyl)-4-methylthiazole => 4-Methyl-5-(2-phosphooxyethyl)thiazole. ATP + 5-(2-Hydroxyethyl)-4-methylthiazole <=> ADP + 4-Methyl-5-(2-phosphooxyethyl)thiazole (R04448, EC 2.7.1.50). Catalysed by hydroxyethylthiazole kinase: BL01_16400.
Enzyme N6-(dihydrolipoyl)lysine <=> Enzyme N6-(lipoyl)lysine. Enzyme N6-(dihydrolipoyl)lysine + NAD+ <=> Enzyme N6-(lipoyl)lysine + NADH + H+ (R07618, EC 1.8.1.4). Catalysed by dihydrolipoyl dehydrogenase: BL01_05080, BL01_08200, BL01_10975.
L-Methionine => S-Adenosyl-L-methionine. Orthophosphate + Diphosphate + S-Adenosyl-L-methionine <=> ATP + L-Methionine + H2O (R00177, EC 2.5.1.6). Catalysed by S-adenosylmethionine synthetase: BL01_18235.
Nicotinamide => Nicotinate. Nicotinamide + H2O <=> Nicotinate + Ammonia (R01268, EC 3.5.1.19). Catalysed by nicotinamidase/pyrazinamidase: BL01_06820.
Nicotinate => Nicotinate D-ribonucleotide. Nicotinate D-ribonucleotide + Diphosphate + ADP + Orthophosphate <=> Nicotinate + 5-Phospho-alpha-D-ribose 1-diphosphate + ATP + H2O + H+ (R01724, EC 6.3.4.21). Catalysed by nicotinate phosphoribosyltransferase: BL01_06995.
Cob(I)alamin => Cobamide coenzyme. ATP + Cob(I)alamin <=> Triphosphate + Cobamide coenzyme (R01492, EC 2.5.1.17). Catalysed by cob(I)alamin adenosyltransferase: BL01_10695.
3-(4-Hydroxyphenyl)pyruvate => Homogentisate. 3-(4-Hydroxyphenyl)pyruvate + Oxygen <=> Homogentisate + CO2 (R02521, EC 1.13.11.27). Catalysed by 4-hydroxyphenylpyruvate dioxygenase: BL01_06840.
L-Cysteine => [Enzyme]-S-sulfanylcysteine. [Enzyme]-cysteine + L-Cysteine <=> [Enzyme]-S-sulfanylcysteine + L-Alanine (R07460, EC 2.8.1.7). Catalysed by cysteine desulfurase: BL01_08595.
7,8-Dihydrobiopterin => Tetrahydrobiopterin. Tetrahydrobiopterin + NADP+ <=> 7,8-Dihydrobiopterin + NADPH + H+ (R11765, EC 1.5.1.3). Catalysed by dihydrofolate reductase: BL01_12895.
THF-polyglutamate <=> THF-polyglutamate. ATP + THF-polyglutamate(n) + L-Glutamate <=> ADP + Orthophosphate + THF-polyglutamate(n+1) (R04241, EC 6.3.2.17). Catalysed by dihydrofolate synthase / folylpolyglutamate synthase: BL01_10645.

[Modules complete in this genome]
Tetrahydrofolate biosynthesis, GTP => THF (M00126)
Adenine ribonucleotide biosynthesis, IMP => ADP,ATP (M00049)
Pyrimidine ribonucleotide biosynthesis, UMP => UDP/UTP,CDP/CTP (M00052)
Glutathione biosynthesis, glutamate => glutathione (M00118)
Coenzyme A biosynthesis, pantothenate => CoA (M00120)
Heme biosynthesis, plants and bacteria, glutamate => heme (M00121)
Biotin biosynthesis, pimeloyl-ACP/CoA => biotin (M00123)
Pimeloyl-ACP biosynthesis, BioC-BioH pathway, malonyl-ACP => pimeloyl-ACP (M00572)
Siroheme biosynthesis, glutamyl-tRNA => siroheme (M00846)
Lipoic acid biosynthesis, plants and bacteria, octanoyl-ACP => dihydrolipoyl-E2/H (M00881)
